One subsystem of . (ModelSEED/MicrobiomeNotebooks), a genome-scale metabolic model of Bifidobacterium pseudocatenulatum DSM 20438 = JCM 1200 = LMG 10505: 9 reactions and 9 genes.
The model file names no subsystems; reactions are grouped by the subsystem or pathway that their identifiers have in BiGG, VMH, KEGG or MetaCyc, so a group may be only a fragment of its pathway.

1. N-Acetyl-D-glucosamine-6-phosphate amidohydrolase, EC 3.5.1.25
   H2O + N-Acetyl-D-glucosamine 6-phosphate ⇌ Acetate + D-Glucosamine phosphate  (cytosol)
   Genes: HGADJN_07785 or HGADJN_08645

2. D-glucosamine-6-phosphate aminohydrolase (ketol isomerizing), EC 3.5.99.6
   H2O + D-Glucosamine phosphate → NH3 + D-fructose-6-phosphate  (cytosol)
   Genes: HGADJN_08650

3. D-Glucosamine 1-phosphate 1,6-phosphomutase, EC 5.4.2.10
   D-Glucosamine1-phosphate ⇌ D-Glucosamine phosphate  (cytosol)
   Genes: HGADJN_07295

4. UDP-N-acetylmuramate:NADP+ oxidoreductase, EC 1.1.1.158, 1.3.1.98
   NADP + UDP-MurNAc ⇌ NADPH + H+ + UDP-N-acetylglucosamine enolpyruvate  (cytosol)
   Genes: HGADJN_01565 or HGADJN_07875 or HGADJN_01565

5. Acetyl-CoA:D-glucosamine-1-phosphate N-acetyltransferase, EC 2.3.1.157
   Acetyl-CoA + D-Glucosamine1-phosphate → CoA + H+ + N-Acetyl-D-glucosamine1-phosphate  (cytosol)
   Genes: HGADJN_04595 and HGADJN_04595

6. UTP:N-acetyl-alpha-D-glucosamine-1-phosphate uridylyltransferase, EC 2.7.7.23
   UTP + N-Acetyl-D-glucosamine1-phosphate → PPi + UDP-N-acetylglucosamine  (cytosol)
   Genes: HGADJN_04595 and HGADJN_04595

7. Phosphoenolpyruvate:UDP-N-acetyl-D-glucosamine 1-carboxyvinyl-transferase, EC 2.5.1.7
   UDP-N-acetylglucosamine + Phosphoenolpyruvate → Phosphate + UDP-N-acetylglucosamine enolpyruvate  (cytosol)
   Genes: HGADJN_00960

8. UDP-N-acetyl-D-glucosamine 4-epimerase, EC 5.1.3.2, 5.1.3.7
   UDP-N-acetylglucosamine → UDP-N-acetyl-D-galactosamine  (cytosol)

9. N-acetyl-D-glucosamine 2-epimerase, EC 2.7.1.59, 5.1.3.8
   N-Acetyl-D-glucosamine ⇌ N-Acetyl-D-mannosamine  (cytosol)
   Genes: HGADJN_06520

Genes: HGADJN_07785, HGADJN_08645, HGADJN_08650, HGADJN_01565, HGADJN_07875, HGADJN_00960, HGADJN_04595, HGADJN_06520, HGADJN_07295

Subsystem: Amino sugar and nucleotide sugar metabolism